Pyruvate metabolism in Homo sapiens
Subsystem of human_miscellaneous (matthiaskoenig/hepatonet2), a genome-scale metabolic model of Homo sapiens. It holds 3 reactions and 2 genes.
The model file names no subsystems; reactions are grouped by the subsystem or pathway that their identifiers have in BiGG, VMH, KEGG or MetaCyc, so a group may be only a fragment of its pathway.

1. Oxaloacetate decarboxylase, EC 1.1.1.38, 1.1.1.40, 4.1.1.-, 4.1.1.3
   H+ + Oxaloacetate → CO2 + Pyruvate  (cytosol)

2. Acetate:CoA ligase (AMP-forming) Pyruvate metabolism EC:6.2.1.1
   Acetate + ATP + H+ → Acetyl adenylate + Diphosphate  (cytosol)
   Genes: ACSS2 or ACSS1

3. Acetyl adenylate:CoA ligase (AMP-forming) Pyruvate metabolism EC:6.2.1.1
   Acetyl adenylate + CoA → Acetyl-CoA + AMP + H+  (cytosol)
   Genes: ACSS2 or ACSS1